Lactobacillus casei Lpc-37 (Tjmoutinho/Lactobacillus): Butanoate metabolism
Organism: Lacticaseibacillus casei
3 reactions and 3 genes.
The model file names no subsystems; reactions are grouped by the subsystem or pathway that their identifiers have in BiGG, VMH, KEGG or MetaCyc, so a group may be only a fragment of its pathway.

1. (R)-Acetoin racemase, EC 5.1.2.4
   ACTN <=> (S)-Acetoin  (cytosol)
   Genes: 1051656_._3_._peg_._716

2. rxn02527, EC 1.1.1.-
   NADH + H+ + Butanal <=> NAD + n-Butanol  (cytosol)
   Genes: 1051656_._3_._peg_._1180

3. Acetoacetate:CoA ligase (AMP-forming), EC 6.2.1.16
   ATP + CoA + Acetoacetate => PPi + AMP + H+ + Acetoacetyl-CoA  (cytosol)
   Genes: 1051656_._3_._peg_._2610

Genes: 1051656_._3_._peg_._716, 1051656_._3_._peg_._1180, 1051656_._3_._peg_._2610